# Metabolic pathways - Paenibacillus naphthalenovorans (part 1 of 8)
KEGG pathway pnp01100
Organism: Paenibacillus naphthalenovorans (Prokaryotes > Bacteria > Bacilli > Paenibacillus)
Projected from a reference pathway through KEGG orthologs, so not all of it need apply to this organism.
Class: Pathway map

Fatty acid biosynthesis, elongation (module M00083, complete in this genome):
Step 1: Acetyl-[acyl-carrier protein] + Malonyl-[acyl-carrier protein] <=> Acetoacetyl-[acp]. Acetyl-[acyl-carrier protein] + Malonyl-[acyl-carrier protein] <=> Acetoacetyl-[acp] + CO2 + Acyl-carrier protein (R04355, EC 2.3.1.179). Catalysed by 3-oxoacyl-[acyl-carrier-protein] synthase II: IJ22_12180.
Step 2: Acetoacetyl-[acp] <=> (3R)-3-Hydroxybutanoyl-[acyl-carrier protein]. (3R)-3-Hydroxybutanoyl-[acyl-carrier protein] + NADP+ <=> Acetoacetyl-[acp] + NADPH + H+ (R04533, EC 1.1.1.100). Catalysed by 3-oxoacyl-[acyl-carrier protein] reductase: IJ22_03030, IJ22_07830, IJ22_07960, IJ22_07970, IJ22_11160, IJ22_11560, IJ22_12160, IJ22_13250, IJ22_14130, IJ22_22270, IJ22_26920, IJ22_31960, IJ22_35320, IJ22_36260, IJ22_43640.
Step 3: (3R)-3-Hydroxybutanoyl-[acyl-carrier protein] <=> But-2-enoyl-[acyl-carrier protein]. (3R)-3-Hydroxybutanoyl-[acyl-carrier protein] <=> But-2-enoyl-[acyl-carrier protein] + H2O (R04428, EC 4.2.1.59). Catalysed by 3-hydroxyacyl-[acyl-carrier-protein] dehydratase: IJ22_42070.
Step 4: But-2-enoyl-[acyl-carrier protein] <=> Butyryl-[acp]. Butyryl-[acp] + NAD+ <=> But-2-enoyl-[acyl-carrier protein] + NADH + H+ (R04429, EC 1.3.1.9). Catalysed by enoyl-[acyl-carrier protein] reductase I: IJ22_39000. Alternatively: Butyryl-[acp] + NADP+ <=> But-2-enoyl-[acyl-carrier protein] + NADPH + H+ (R04430, EC 1.3.1.10). Catalysed by enoyl-[acyl-carrier protein] reductase I: IJ22_39000.
Step 5: Butyryl-[acp] + Malonyl-[acyl-carrier protein] <=> 3-Oxohexanoyl-[acp]. Butyryl-[acp] + Malonyl-[acyl-carrier protein] <=> 3-Oxohexanoyl-[acp] + CO2 + Acyl-carrier protein (R04952, EC 2.3.1.179). Catalysed by 3-oxoacyl-[acyl-carrier-protein] synthase II: IJ22_12180.
Step 6: 3-Oxohexanoyl-[acp] <=> (3R)-3-Hydroxyhexanoyl-[acyl-carrier protein]. (3R)-3-Hydroxyhexanoyl-[acyl-carrier protein] + NADP+ <=> 3-Oxohexanoyl-[acp] + NADPH + H+ (R04953, EC 1.1.1.100). Catalysed by 3-oxoacyl-[acyl-carrier protein] reductase: IJ22_03030, IJ22_07830, IJ22_07960, IJ22_07970, IJ22_11160, IJ22_11560, IJ22_12160, IJ22_13250, IJ22_14130, IJ22_22270, IJ22_26920, IJ22_31960, IJ22_35320, IJ22_36260, IJ22_43640.
Step 7: (3R)-3-Hydroxyhexanoyl-[acyl-carrier protein] <=> trans-Hex-2-enoyl-[acp]. (3R)-3-Hydroxyhexanoyl-[acyl-carrier protein] <=> trans-Hex-2-enoyl-[acp] + H2O (R04954, EC 4.2.1.59). Catalysed by 3-hydroxyacyl-[acyl-carrier-protein] dehydratase: IJ22_42070.
Step 8: trans-Hex-2-enoyl-[acp] <=> Hexanoyl-[acp]. Hexanoyl-[acp] + NAD+ <=> trans-Hex-2-enoyl-[acp] + NADH + H+ (R04955, EC 1.3.1.9). Catalysed by enoyl-[acyl-carrier protein] reductase I: IJ22_39000. Alternatively: Hexanoyl-[acp] + NADP+ <=> trans-Hex-2-enoyl-[acp] + NADPH + H+ (R04956, EC 1.3.1.10). Catalysed by enoyl-[acyl-carrier protein] reductase I: IJ22_39000.
Step 9: Hexanoyl-[acp] + Malonyl-[acyl-carrier protein] <=> 3-Oxooctanoyl-[acp]. Hexanoyl-[acp] + Malonyl-[acyl-carrier protein] <=> 3-Oxooctanoyl-[acp] + CO2 + Acyl-carrier protein (R04957, EC 2.3.1.179). Catalysed by 3-oxoacyl-[acyl-carrier-protein] synthase II: IJ22_12180.
Step 10: 3-Oxooctanoyl-[acp] <=> (3R)-3-Hydroxyoctanoyl-[acyl-carrier protein]. (3R)-3-Hydroxyoctanoyl-[acyl-carrier protein] + NADP+ <=> 3-Oxooctanoyl-[acp] + NADPH + H+ (R04536, EC 1.1.1.100). Catalysed by 3-oxoacyl-[acyl-carrier protein] reductase: IJ22_03030, IJ22_07830, IJ22_07960, IJ22_07970, IJ22_11160, IJ22_11560, IJ22_12160, IJ22_13250, IJ22_14130, IJ22_22270, IJ22_26920, IJ22_31960, IJ22_35320, IJ22_36260, IJ22_43640.
Step 11: (3R)-3-Hydroxyoctanoyl-[acyl-carrier protein] <=> trans-Oct-2-enoyl-[acp]. (3R)-3-Hydroxyoctanoyl-[acyl-carrier protein] <=> trans-Oct-2-enoyl-[acp] + H2O (R04537, EC 4.2.1.59). Catalysed by 3-hydroxyacyl-[acyl-carrier-protein] dehydratase: IJ22_42070.
Step 12: trans-Oct-2-enoyl-[acp] <=> Octanoyl-[acp]. Octanoyl-[acp] + NAD+ <=> trans-Oct-2-enoyl-[acp] + NADH + H+ (R04958, EC 1.3.1.9). Catalysed by enoyl-[acyl-carrier protein] reductase I: IJ22_39000. Alternatively: Octanoyl-[acp] + NADP+ <=> trans-Oct-2-enoyl-[acp] + NADPH + H+ (R04959, EC 1.3.1.10). Catalysed by enoyl-[acyl-carrier protein] reductase I: IJ22_39000.
Step 13: Octanoyl-[acp] + Malonyl-[acyl-carrier protein] <=> 3-Oxodecanoyl-[acp]. Octanoyl-[acp] + Malonyl-[acyl-carrier protein] <=> 3-Oxodecanoyl-[acp] + CO2 + Acyl-carrier protein (R04960, EC 2.3.1.179). Catalysed by 3-oxoacyl-[acyl-carrier-protein] synthase II: IJ22_12180.
Step 14: 3-Oxodecanoyl-[acp] <=> (3R)-3-Hydroxydecanoyl-[acyl-carrier protein]. (3R)-3-Hydroxydecanoyl-[acyl-carrier protein] + NADP+ <=> 3-Oxodecanoyl-[acp] + NADPH (R04534, EC 1.1.1.100). Catalysed by 3-oxoacyl-[acyl-carrier protein] reductase: IJ22_03030, IJ22_07830, IJ22_07960, IJ22_07970, IJ22_11160, IJ22_11560, IJ22_12160, IJ22_13250, IJ22_14130, IJ22_22270, IJ22_26920, IJ22_31960, IJ22_35320, IJ22_36260, IJ22_43640.
Step 15: (3R)-3-Hydroxydecanoyl-[acyl-carrier protein] <=> trans-Dec-2-enoyl-[acp]. (3R)-3-Hydroxydecanoyl-[acyl-carrier protein] <=> trans-Dec-2-enoyl-[acp] + H2O (R04535, EC 4.2.1.59). Catalysed by 3-hydroxyacyl-[acyl-carrier-protein] dehydratase: IJ22_42070.
Step 16: trans-Dec-2-enoyl-[acp] <=> Decanoyl-[acp]. Decanoyl-[acp] + NAD+ <=> trans-Dec-2-enoyl-[acp] + NADH + H+ (R04961, EC 1.3.1.9). Catalysed by enoyl-[acyl-carrier protein] reductase I: IJ22_39000. Alternatively: Decanoyl-[acp] + NADP+ <=> trans-Dec-2-enoyl-[acp] + NADPH + H+ (R04962, EC 1.3.1.10). Catalysed by enoyl-[acyl-carrier protein] reductase I: IJ22_39000.
Step 17: Decanoyl-[acp] + Malonyl-[acyl-carrier protein] <=> 3-Oxododecanoyl-[acp]. Decanoyl-[acp] + Malonyl-[acyl-carrier protein] <=> 3-Oxododecanoyl-[acp] + CO2 + Acyl-carrier protein (R04963, EC 2.3.1.179). Catalysed by 3-oxoacyl-[acyl-carrier-protein] synthase II: IJ22_12180.
Step 18: 3-Oxododecanoyl-[acp] <=> (3R)-3-Hydroxydodecanoyl-[acyl-carrier protein]. (3R)-3-Hydroxydodecanoyl-[acyl-carrier protein] + NADP+ <=> 3-Oxododecanoyl-[acp] + NADPH + H+ (R04964, EC 1.1.1.100). Catalysed by 3-oxoacyl-[acyl-carrier protein] reductase: IJ22_03030, IJ22_07830, IJ22_07960, IJ22_07970, IJ22_11160, IJ22_11560, IJ22_12160, IJ22_13250, IJ22_14130, IJ22_22270, IJ22_26920, IJ22_31960, IJ22_35320, IJ22_36260, IJ22_43640.
Step 19: (3R)-3-Hydroxydodecanoyl-[acyl-carrier protein] <=> trans-Dodec-2-enoyl-[acp]. (3R)-3-Hydroxydodecanoyl-[acyl-carrier protein] <=> trans-Dodec-2-enoyl-[acp] + H2O (R04965, EC 4.2.1.59). Catalysed by 3-hydroxyacyl-[acyl-carrier-protein] dehydratase: IJ22_42070.
Step 20: trans-Dodec-2-enoyl-[acp] <=> Dodecanoyl-[acyl-carrier protein]. Dodecanoyl-[acyl-carrier protein] + NAD+ <=> trans-Dodec-2-enoyl-[acp] + NADH + H+ (R04724, EC 1.3.1.9). Catalysed by enoyl-[acyl-carrier protein] reductase I: IJ22_39000. Alternatively: Dodecanoyl-[acyl-carrier protein] + NADP+ <=> trans-Dodec-2-enoyl-[acp] + NADPH + H+ (R04725, EC 1.3.1.10). Catalysed by enoyl-[acyl-carrier protein] reductase I: IJ22_39000.
Step 21: Dodecanoyl-[acyl-carrier protein] + Malonyl-[acyl-carrier protein] <=> 3-Oxotetradecanoyl-[acp]. Dodecanoyl-[acyl-carrier protein] + Malonyl-[acyl-carrier protein] <=> 3-Oxotetradecanoyl-[acp] + CO2 + Acyl-carrier protein (R04726, EC 2.3.1.179). Catalysed by 3-oxoacyl-[acyl-carrier-protein] synthase II: IJ22_12180.
Step 22: 3-Oxotetradecanoyl-[acp] <=> (3R)-3-Hydroxytetradecanoyl-[acyl-carrier protein]. (3R)-3-Hydroxytetradecanoyl-[acyl-carrier protein] + NADP+ <=> 3-Oxotetradecanoyl-[acp] + NADPH + H+ (R04566, EC 1.1.1.100). Catalysed by 3-oxoacyl-[acyl-carrier protein] reductase: IJ22_03030, IJ22_07830, IJ22_07960, IJ22_07970, IJ22_11160, IJ22_11560, IJ22_12160, IJ22_13250, IJ22_14130, IJ22_22270, IJ22_26920, IJ22_31960, IJ22_35320, IJ22_36260, IJ22_43640.
Step 23: (3R)-3-Hydroxytetradecanoyl-[acyl-carrier protein] <=> trans-Tetradec-2-enoyl-[acp]. (3R)-3-Hydroxytetradecanoyl-[acyl-carrier protein] <=> trans-Tetradec-2-enoyl-[acp] + H2O (R04568, EC 4.2.1.59). Catalysed by 3-hydroxyacyl-[acyl-carrier-protein] dehydratase: IJ22_42070.
Step 24: trans-Tetradec-2-enoyl-[acp] <=> Tetradecanoyl-[acp]. Tetradecanoyl-[acp] + NAD+ <=> trans-Tetradec-2-enoyl-[acp] + NADH + H+ (R04966, EC 1.3.1.9). Catalysed by enoyl-[acyl-carrier protein] reductase I: IJ22_39000. Alternatively: Tetradecanoyl-[acp] + NADP+ <=> trans-Tetradec-2-enoyl-[acp] + NADPH + H+ (R04967, EC 1.3.1.10). Catalysed by enoyl-[acyl-carrier protein] reductase I: IJ22_39000.
Step 25: Tetradecanoyl-[acp] + Malonyl-[acyl-carrier protein] <=> 3-Oxohexadecanoyl-[acp]. Tetradecanoyl-[acp] + Malonyl-[acyl-carrier protein] <=> 3-Oxohexadecanoyl-[acp] + CO2 + Acyl-carrier protein (R04968, EC 2.3.1.179). Catalysed by 3-oxoacyl-[acyl-carrier-protein] synthase II: IJ22_12180.
Step 26: 3-Oxohexadecanoyl-[acp] <=> (3R)-3-Hydroxypalmitoyl-[acyl-carrier protein]. (3R)-3-Hydroxypalmitoyl-[acyl-carrier protein] + NADP+ <=> 3-Oxohexadecanoyl-[acp] + NADPH + H+ (R04543, EC 1.1.1.100). Catalysed by 3-oxoacyl-[acyl-carrier protein] reductase: IJ22_03030, IJ22_07830, IJ22_07960, IJ22_07970, IJ22_11160, IJ22_11560, IJ22_12160, IJ22_13250, IJ22_14130, IJ22_22270, IJ22_26920, IJ22_31960, IJ22_35320, IJ22_36260, IJ22_43640.
Step 27: (3R)-3-Hydroxypalmitoyl-[acyl-carrier protein] <=> trans-Hexadec-2-enoyl-[acp]. (3R)-3-Hydroxypalmitoyl-[acyl-carrier protein] <=> trans-Hexadec-2-enoyl-[acp] + H2O (R04544, EC 4.2.1.59). Catalysed by 3-hydroxyacyl-[acyl-carrier-protein] dehydratase: IJ22_42070.
Step 28: trans-Hexadec-2-enoyl-[acp] <=> Hexadecanoyl-[acp]. Hexadecanoyl-[acp] + NAD+ <=> trans-Hexadec-2-enoyl-[acp] + NADH + H+ (R04969, EC 1.3.1.9). Catalysed by enoyl-[acyl-carrier protein] reductase I: IJ22_39000. Alternatively: Hexadecanoyl-[acp] + NADP+ <=> trans-Hexadec-2-enoyl-[acp] + NADPH + H+ (R04970, EC 1.3.1.10). Catalysed by enoyl-[acyl-carrier protein] reductase I: IJ22_39000.

Citrate cycle (TCA cycle, Krebs cycle) (module M00009, complete in this genome):
Step 1: Acetyl-CoA + Oxaloacetate <=> Citrate. Citrate + CoA <=> Acetyl-CoA + H2O + Oxaloacetate (R00351, EC 2.3.3.1, 2.3.3.5). Catalysed by citrate synthase: IJ22_04800, IJ22_24820.
Step 2: Citrate <=> Isocitrate. Citrate <=> cis-Aconitate + H2O (R01325, EC 4.2.1.3). Catalysed by aconitate hydratase: IJ22_39030. Then: Isocitrate <=> cis-Aconitate + H2O (R01900, EC 4.2.1.3). Catalysed by aconitate hydratase: IJ22_39030. Alternatively: Citrate <=> Isocitrate (R01324, EC 4.2.1.3). Catalysed by aconitate hydratase: IJ22_39030.
Step 3: Isocitrate <=> 2-Oxoglutarate. Isocitrate + NADP+ <=> Oxalosuccinate + NADPH + H+ (R01899, EC 1.1.1.42). Catalysed by isocitrate dehydrogenase: IJ22_04810. Then: Oxalosuccinate <=> 2-Oxoglutarate + CO2 (R00268, EC 1.1.1.42). Catalysed by isocitrate dehydrogenase: IJ22_04810. Alternatively: Isocitrate + NADP+ <=> 2-Oxoglutarate + CO2 + NADPH + H+ (R00267, EC 1.1.1.42). Catalysed by isocitrate dehydrogenase: IJ22_04810.
Step 4: 2-Oxoglutarate + Enzyme N6-(lipoyl)lysine => [Dihydrolipoyllysine-residue succinyltransferase] S-succinyldihydrolipoyllysine. Reaction R00621 then R03316 or R01700. No gene is listed for this step.
Step 5: [Dihydrolipoyllysine-residue succinyltransferase] S-succinyldihydrolipoyllysine => Succinyl-CoA + Enzyme N6-(dihydrolipoyl)lysine. Reaction R02570. No gene is listed for this step.
Step 6: Enzyme N6-(dihydrolipoyl)lysine <=> Enzyme N6-(lipoyl)lysine. Enzyme N6-(dihydrolipoyl)lysine + NAD+ <=> Enzyme N6-(lipoyl)lysine + NADH + H+ (R07618, EC 1.8.1.4). Catalysed by dihydrolipoyl dehydrogenase: IJ22_24000, IJ22_26490, IJ22_27040, IJ22_27650, IJ22_36220.
* Alternative to steps 4-5: 2-Oxoglutarate <=> Succinyl-CoA. 2 Reduced ferredoxin + Succinyl-CoA + CO2 + 2 H+ <=> 2 Oxidized ferredoxin + 2-Oxoglutarate + CoA (R01197, EC 1.2.7.11, 1.2.7.3). Catalysed by 2-oxoglutarate/2-oxoacid ferredoxin oxidoreductase subunit alpha: IJ22_13410; 2-oxoglutarate/2-oxoacid ferredoxin oxidoreductase subunit beta: IJ22_13420.
Step 7: Succinyl-CoA <=> Succinate. ATP + Succinate + CoA <=> ADP + Orthophosphate + Succinyl-CoA (R00405, EC 6.2.1.5). Catalysed by succinyl-CoA synthetase alpha subunit: IJ22_12450; succinyl-CoA synthetase beta subunit: IJ22_12440. Alternatively: Succinyl-CoA + Acetate <=> Acetyl-CoA + Succinate (R10343, EC 2.8.3.18). Catalysed by succinyl-CoA:acetate CoA-transferase: IJ22_39920.
Step 8: Succinate <=> Fumarate. Quinone + Succinate <=> Hydroquinone + Fumarate (R02164, EC 1.3.5.1). Catalysed by succinate dehydrogenase flavoprotein subunit: IJ22_30800; succinate dehydrogenase iron-sulfur subunit: IJ22_30790; succinate dehydrogenase cytochrome b subunit: IJ22_30810.
Step 9: Fumarate <=> (S)-Malate. (S)-Malate <=> Fumarate + H2O (R01082, EC 4.2.1.2). Catalysed by fumarate hydratase, class I: IJ22_04870; fumarate hydratase subunit alpha: IJ22_00490; fumarate hydratase subunit beta: IJ22_00500; fumarate hydratase, class II: IJ22_20050.
Step 10: (S)-Malate <=> Oxaloacetate. (S)-Malate + NAD+ <=> Oxaloacetate + NADH + H+ (R00342, EC 1.1.1.37). Catalysed by malate dehydrogenase: IJ22_04820. Alternatively: (S)-Malate + Quinone <=> Oxaloacetate + Hydroquinone (R00361, EC 1.1.5.4). Catalysed by malate dehydrogenase (quinone): IJ22_46840.

Catechol meta-cleavage, catechol => acetyl-CoA / 4-methylcatechol => propanoyl-CoA (module M00569, complete in this genome):
Step 1: Catechol <=> 2-Hydroxymuconate semialdehyde. Catechol + Oxygen <=> 2-Hydroxymuconate semialdehyde (R00816, EC 1.13.11.2). Catalysed by catechol 2,3-dioxygenase: IJ22_35300.
Step 2: 2-Hydroxymuconate semialdehyde <=> 2-Hydroxymuconate. 2-Hydroxymuconate semialdehyde + NAD+ + H2O <=> 2-Hydroxymuconate + NADH + H+ (R02762, EC 1.2.1.85). Catalysed by aminomuconate-semialdehyde/2-hydroxymuconate-6-semialdehyde dehydrogenase: IJ22_00660.
Step 3: 2-Hydroxymuconate <=> gamma-Oxalocrotonate (R03966, EC 5.3.2.6). Catalysed by 4-oxalocrotonate tautomerase: IJ22_00710, IJ22_08880, IJ22_27210.
Step 4: gamma-Oxalocrotonate <=> 2-Hydroxy-2,4-pentadienoate. gamma-Oxalocrotonate <=> 2-Hydroxy-2,4-pentadienoate + CO2 (R02602, EC 4.1.1.77). Catalysed by 2-oxo-3-hexenedioate decarboxylase: IJ22_00700, IJ22_32390, IJ22_48600.
* Alternative to steps 2-4: 2-Hydroxymuconate semialdehyde <=> 2-Hydroxy-2,4-pentadienoate. 2-Hydroxy-2,4-pentadienoate + Formate <=> 2-Hydroxymuconate semialdehyde + H2O (R02604, EC 3.7.1.9). Catalysed by 2-hydroxymuconate-semialdehyde hydrolase: IJ22_06980, IJ22_48610.
Step 5: 2-Hydroxy-2,4-pentadienoate <=> 4-Hydroxy-2-oxopentanoate. 2-Hydroxy-2,4-pentadienoate + H2O <=> 4-Hydroxy-2-oxopentanoate (R02601, EC 4.2.1.80). Catalysed by 2-keto-4-pentenoate hydratase: IJ22_00670, IJ22_32400, IJ22_35290, IJ22_48570.
Step 6: 4-Hydroxy-2-oxopentanoate <=> Pyruvate + Acetaldehyde. Acetaldehyde + Pyruvate <=> 4-Hydroxy-2-oxopentanoate (R00750, EC 4.1.3.39). Catalysed by 4-hydroxy 2-oxovalerate aldolase: IJ22_00690, IJ22_35270, IJ22_39360, IJ22_48590.
Step 7: Acetaldehyde <=> Acetyl-CoA. Acetaldehyde + CoA + NAD+ <=> Acetyl-CoA + NADH + H+ (R00228, EC 1.2.1.10). Catalysed by acetaldehyde dehydrogenase: IJ22_00680, IJ22_35280, IJ22_48580.
Step 8: New starting compound: 4-Methylcatechol <=> 2-Hydroxy-5-methyl-cis,cis-muconic semialdehyde. 4-Methylcatechol + Oxygen <=> 2-Hydroxy-5-methyl-cis,cis-muconic semialdehyde (R05295, EC 1.13.11.2). Catalysed by catechol 2,3-dioxygenase: IJ22_35300.
Step 9: 2-Hydroxy-5-methyl-cis,cis-muconic semialdehyde <=> 2-Hydroxy-5-methyl-cis,cis-muconate. 2-Hydroxy-5-methyl-cis,cis-muconic semialdehyde + NAD+ + H2O <=> 2-Hydroxy-5-methyl-cis,cis-muconate + NADH + H+ (R05353, EC 1.2.1.85). Catalysed by aminomuconate-semialdehyde/2-hydroxymuconate-6-semialdehyde dehydrogenase: IJ22_00660.
Step 10: 2-Hydroxy-5-methyl-cis,cis-muconate <=> 2-Oxo-5-methyl-cis-muconate (R05389, EC 5.3.2.6). Catalysed by 4-oxalocrotonate tautomerase: IJ22_00710, IJ22_08880, IJ22_27210.
Step 11: 2-Oxo-5-methyl-cis-muconate <=> 2-Hydroxy-cis-hex-2,4-dienoate. 2-Oxo-5-methyl-cis-muconate <=> 2-Hydroxy-cis-hex-2,4-dienoate + CO2 (R05374, EC 4.1.1.77). Catalysed by 2-oxo-3-hexenedioate decarboxylase: IJ22_00700, IJ22_32390, IJ22_48600.
* Alternative to steps 9-11: 2-Hydroxy-5-methyl-cis,cis-muconic semialdehyde <=> 2-Hydroxy-cis-hex-2,4-dienoate. 2-Hydroxy-5-methyl-cis,cis-muconic semialdehyde + H2O <=> Formate + 2-Hydroxy-cis-hex-2,4-dienoate (R05865, EC 3.7.1.9). Catalysed by 2-hydroxymuconate-semialdehyde hydrolase: IJ22_06980, IJ22_48610.
Step 12: 2-Hydroxy-cis-hex-2,4-dienoate <=> 4-Hydroxy-2-oxohexanoic acid. Reaction R05864. No gene is listed for this step.
Step 13: 4-Hydroxy-2-oxohexanoic acid <=> Pyruvate + Propanal. Reaction R05298. No gene is listed for this step.
Step 14: Propanal <=> Propanoyl-CoA. Reaction R09097. No gene is listed for this step.

De novo purine biosynthesis, PRPP + glutamine => IMP (module M00048, complete in this genome):
Step 1: 5-Phospho-alpha-D-ribose 1-diphosphate + L-Glutamine <=> 5-Phosphoribosylamine. 5-Phosphoribosylamine + Diphosphate + L-Glutamate <=> L-Glutamine + 5-Phospho-alpha-D-ribose 1-diphosphate + H2O (R01072, EC 2.4.2.14). Catalysed by amidophosphoribosyltransferase: IJ22_50600.
Step 2: 5-Phosphoribosylamine <=> 5'-Phosphoribosylglycinamide. ATP + 5-Phosphoribosylamine + Glycine <=> ADP + Orthophosphate + 5'-Phosphoribosylglycinamide (R04144, EC 6.3.4.13). Catalysed by phosphoribosylamine---glycine ligase: IJ22_50650.
Step 3: 5'-Phosphoribosylglycinamide <=> 5'-Phosphoribosyl-N-formylglycinamide. 10-Formyltetrahydrofolate + 5'-Phosphoribosylglycinamide <=> Tetrahydrofolate + 5'-Phosphoribosyl-N-formylglycinamide (R04325, EC 2.1.2.2). Catalysed by phosphoribosylglycinamide formyltransferase 1: IJ22_50620. Alternatively: Formate + ATP + 5'-Phosphoribosylglycinamide <=> ADP + Orthophosphate + 5'-Phosphoribosyl-N-formylglycinamide (R06974, EC 6.3.1.21). Catalysed by phosphoribosylglycinamide formyltransferase 2: IJ22_20680.
Step 4: 5'-Phosphoribosyl-N-formylglycinamide <=> 2-(Formamido)-N1-(5'-phosphoribosyl)acetamidine. ATP + 5'-Phosphoribosyl-N-formylglycinamide + L-Glutamine + H2O <=> ADP + Orthophosphate + 2-(Formamido)-N1-(5'-phosphoribosyl)acetamidine + L-Glutamate (R04463, EC 6.3.5.3). Catalysed by phosphoribosylformylglycinamidine synthase subunit PurS: IJ22_50570; phosphoribosylformylglycinamidine synthase subunit PurQ / glutaminase: IJ22_50580; phosphoribosylformylglycinamidine synthase subunit PurL: IJ22_50590.
Step 5: 2-(Formamido)-N1-(5'-phosphoribosyl)acetamidine <=> Aminoimidazole ribotide. ATP + 2-(Formamido)-N1-(5'-phosphoribosyl)acetamidine <=> ADP + Orthophosphate + Aminoimidazole ribotide (R04208, EC 6.3.3.1). Catalysed by phosphoribosylformylglycinamidine cyclo-ligase: IJ22_50610.
Step 6: Aminoimidazole ribotide <=> 5-Carboxyamino-1-(5-phospho-D-ribosyl)imidazole. ATP + Aminoimidazole ribotide + HCO3- <=> ADP + Orthophosphate + 5-Carboxyamino-1-(5-phospho-D-ribosyl)imidazole (R07404, EC 6.3.4.18). Catalysed by 5-(carboxyamino)imidazole ribonucleotide synthase: IJ22_50540.
Step 7: 5-Carboxyamino-1-(5-phospho-D-ribosyl)imidazole <=> 1-(5-Phospho-D-ribosyl)-5-amino-4-imidazolecarboxylate (R07405, EC 5.4.99.18). Catalysed by 5-(carboxyamino)imidazole ribonucleotide mutase: IJ22_50530.
Step 8: 1-(5-Phospho-D-ribosyl)-5-amino-4-imidazolecarboxylate <=> 1-(5'-Phosphoribosyl)-5-amino-4-(N-succinocarboxamide)-imidazole. ATP + 1-(5-Phospho-D-ribosyl)-5-amino-4-imidazolecarboxylate + L-Aspartate <=> ADP + Orthophosphate + 1-(5'-Phosphoribosyl)-5-amino-4-(N-succinocarboxamide)-imidazole (R04591, EC 6.3.2.6). Catalysed by phosphoribosylaminoimidazole-succinocarboxamide synthase: IJ22_50560.
Step 9: 1-(5'-Phosphoribosyl)-5-amino-4-(N-succinocarboxamide)-imidazole <=> 1-(5'-Phosphoribosyl)-5-amino-4-imidazolecarboxamide. 1-(5'-Phosphoribosyl)-5-amino-4-(N-succinocarboxamide)-imidazole <=> Fumarate + 1-(5'-Phosphoribosyl)-5-amino-4-imidazolecarboxamide (R04559, EC 4.3.2.2). Catalysed by adenylosuccinate lyase: IJ22_50550.
Step 10: 1-(5'-Phosphoribosyl)-5-amino-4-imidazolecarboxamide <=> 1-(5'-Phosphoribosyl)-5-formamido-4-imidazolecarboxamide. 10-Formyltetrahydrofolate + 1-(5'-Phosphoribosyl)-5-amino-4-imidazolecarboxamide <=> Tetrahydrofolate + 1-(5'-Phosphoribosyl)-5-formamido-4-imidazolecarboxamide (R04560, EC 2.1.2.3). Catalysed by phosphoribosylaminoimidazolecarboxamide formyltransferase / IMP cyclohydrolase: IJ22_50630.
Step 11: 1-(5'-Phosphoribosyl)-5-formamido-4-imidazolecarboxamide <=> IMP. IMP + H2O <=> 1-(5'-Phosphoribosyl)-5-formamido-4-imidazolecarboxamide (R01127, EC 3.5.4.10). Catalysed by phosphoribosylaminoimidazolecarboxamide formyltransferase / IMP cyclohydrolase: IJ22_50630; IMP cyclohydrolase: IJ22_50640.

Pentose phosphate pathway (Pentose phosphate cycle) (module M00004, complete in this genome):
Step 1: beta-D-Glucose 6-phosphate <=> D-Glucono-1,5-lactone 6-phosphate. beta-D-Glucose 6-phosphate + NADP+ <=> D-Glucono-1,5-lactone 6-phosphate + NADPH + H+ (R02736, EC 1.1.1.363, 1.1.1.49). Catalysed by glucose-6-phosphate 1-dehydrogenase: IJ22_02550, IJ22_34250. Alternatively: beta-D-Glucose 6-phosphate + NAD+ <=> D-Glucono-1,5-lactone 6-phosphate + NADH + H+ (R10907, EC 1.1.1.363). Catalysed by glucose-6-phosphate 1-dehydrogenase: IJ22_02550, IJ22_34250.
Step 2: D-Glucono-1,5-lactone 6-phosphate <=> 6-Phospho-D-gluconate. D-Glucono-1,5-lactone 6-phosphate + H2O <=> 6-Phospho-D-gluconate (R02035, EC 3.1.1.31). Catalysed by 6-phosphogluconolactonase: IJ22_51590.
Step 3: 6-Phospho-D-gluconate <=> D-Ribulose 5-phosphate. 6-Phospho-D-gluconate + NADP+ <=> D-Ribulose 5-phosphate + CO2 + NADPH + H+ (R01528, EC 1.1.1.44). Catalysed by 6-phosphogluconate dehydrogenase: IJ22_02560, IJ22_11260. Alternatively: 6-Phospho-D-gluconate + NAD+ <=> D-Ribulose 5-phosphate + CO2 + NADH + H+ (R10221, EC 1.1.1.343). Catalysed by 6-phosphogluconate dehydrogenase: IJ22_02560, IJ22_11260.
Step 4: D-Ribulose 5-phosphate <=> D-Xylulose 5-phosphate (R01529, EC 5.1.3.1). Catalysed by ribulose-phosphate 3-epimerase: IJ22_11870.
Step 5: From the product of step 3: D-Ribulose 5-phosphate <=> D-Ribose 5-phosphate. D-Ribose 5-phosphate <=> D-Ribulose 5-phosphate (R01056, EC 5.3.1.6). Catalysed by ribose 5-phosphate isomerase A: IJ22_06800; ribose 5-phosphate isomerase B: IJ22_03880.
Step 6: D-Ribose 5-phosphate + D-Xylulose 5-phosphate <=> Sedoheptulose 7-phosphate + D-Glyceraldehyde 3-phosphate. Sedoheptulose 7-phosphate + D-Glyceraldehyde 3-phosphate <=> D-Ribose 5-phosphate + D-Xylulose 5-phosphate (R01641, EC 2.2.1.1). Catalysed by transketolase: IJ22_37970.
Step 7: Sedoheptulose 7-phosphate + D-Glyceraldehyde 3-phosphate <=> D-Erythrose 4-phosphate + D-Fructose 6-phosphate (R08575, EC 2.2.1.2). Catalysed by transaldolase: IJ22_06260.
Step 8: D-Erythrose 4-phosphate + D-Xylulose 5-phosphate <=> D-Fructose 6-phosphate + D-Glyceraldehyde 3-phosphate. D-Fructose 6-phosphate + D-Glyceraldehyde 3-phosphate <=> D-Erythrose 4-phosphate + D-Xylulose 5-phosphate (R01067, EC 2.2.1.1). Catalysed by transketolase: IJ22_37970.
Step 9: D-Fructose 6-phosphate <=> alpha-D-Glucose 6-phosphate. alpha-D-Glucose 6-phosphate <=> D-Fructose 6-phosphate (R13199, EC 5.3.1.9). Catalysed by glucose-6-phosphate isomerase: IJ22_37950.
Step 10: alpha-D-Glucose 6-phosphate <=> beta-D-Glucose 6-phosphate (R02739, EC 5.3.1.9). Catalysed by glucose-6-phosphate isomerase: IJ22_37950.

Valine/isoleucine biosynthesis, pyruvate => valine / 2-oxobutanoate => isoleucine (module M00019, complete in this genome):
Step 1: Pyruvate <=> (S)-2-Acetolactate. (S)-2-Acetolactate + CO2 <=> 2 Pyruvate (R00226, EC 2.2.1.6). Catalysed by acetolactate synthase I/II/III large subunit: IJ22_07760, IJ22_24410, IJ22_37340, IJ22_50160, IJ22_51430; acetolactate synthase I/III small subunit: IJ22_37330.
Step 2: (S)-2-Acetolactate <=> 3-Hydroxy-3-methyl-2-oxobutanoic acid (R05071, EC 1.1.1.86). Catalysed by ketol-acid reductoisomerase: IJ22_37320.
Step 3: 3-Hydroxy-3-methyl-2-oxobutanoic acid => (R)-2,3-Dihydroxy-3-methylbutanoate. (R)-2,3-Dihydroxy-3-methylbutanoate + NADP+ <=> 3-Hydroxy-3-methyl-2-oxobutanoic acid + NADPH + H+ (R04440, EC 1.1.1.86). Catalysed by ketol-acid reductoisomerase: IJ22_37320.
* Alternative to steps 2-3: (S)-2-Acetolactate => (R)-2,3-Dihydroxy-3-methylbutanoate. (R)-2,3-Dihydroxy-3-methylbutanoate + NADP+ <=> (S)-2-Acetolactate + NADPH + H+ (R04439, EC 1.1.1.86). Catalysed by ketol-acid reductoisomerase: IJ22_37320.
Step 4: (R)-2,3-Dihydroxy-3-methylbutanoate <=> 3-Methyl-2-oxobutanoic acid. (R)-2,3-Dihydroxy-3-methylbutanoate <=> 3-Methyl-2-oxobutanoic acid + H2O (R04441, EC 4.2.1.9). Catalysed by dihydroxy-acid dehydratase: IJ22_13940, IJ22_15510, IJ22_31070, IJ22_32040.
Step 5: 3-Methyl-2-oxobutanoic acid <=> L-Valine. L-Valine + 2-Oxoglutarate <=> 3-Methyl-2-oxobutanoic acid + L-Glutamate (R01214, EC 2.6.1.42). Catalysed by branched-chain amino acid aminotransferase: IJ22_28490.
Step 6: New starting compound: 2-Oxobutanoate <=> (S)-2-Aceto-2-hydroxybutanoate. Pyruvate + 2-Oxobutanoate <=> (S)-2-Aceto-2-hydroxybutanoate + CO2 (R08648, EC 2.2.1.6). Catalysed by acetolactate synthase I/II/III large subunit: IJ22_07760, IJ22_24410, IJ22_37340, IJ22_50160, IJ22_51430; acetolactate synthase I/III small subunit: IJ22_37330.
Step 7: (S)-2-Aceto-2-hydroxybutanoate <=> (R)-3-Hydroxy-3-methyl-2-oxopentanoate (R05069, EC 1.1.1.86). Catalysed by ketol-acid reductoisomerase: IJ22_37320.
Step 8: (R)-3-Hydroxy-3-methyl-2-oxopentanoate => (R)-2,3-Dihydroxy-3-methylpentanoate. (R)-2,3-Dihydroxy-3-methylpentanoate + NADP+ <=> (R)-3-Hydroxy-3-methyl-2-oxopentanoate + NADPH + H+ (R05068, EC 1.1.1.86). Catalysed by ketol-acid reductoisomerase: IJ22_37320.
Step 9: (R)-2,3-Dihydroxy-3-methylpentanoate <=> (S)-3-Methyl-2-oxopentanoic acid. (R)-2,3-Dihydroxy-3-methylpentanoate <=> (S)-3-Methyl-2-oxopentanoic acid + H2O (R05070, EC 4.2.1.9). Catalysed by dihydroxy-acid dehydratase: IJ22_13940, IJ22_15510, IJ22_31070, IJ22_32040.
Step 10: (S)-3-Methyl-2-oxopentanoic acid <=> L-Isoleucine. L-Isoleucine + 2-Oxoglutarate <=> (S)-3-Methyl-2-oxopentanoic acid + L-Glutamate (R02199, EC 2.6.1.42). Catalysed by branched-chain amino acid aminotransferase: IJ22_28490.

Methionine salvage pathway (module M00034, complete in this genome):
Step 1: L-Methionine <=> S-Adenosyl-L-methionine. Orthophosphate + Diphosphate + S-Adenosyl-L-methionine <=> ATP + L-Methionine + H2O (R00177, EC 2.5.1.6). Catalysed by S-adenosylmethionine synthetase: IJ22_41970.
Step 2: S-Adenosyl-L-methionine <=> S-Adenosylmethioninamine. S-Adenosyl-L-methionine + H+ <=> S-Adenosylmethioninamine + CO2 (R00178, EC 4.1.1.50). Catalysed by S-adenosylmethionine decarboxylase: IJ22_28950, IJ22_51660.
Step 3: S-Adenosylmethioninamine <=> 5'-Methylthioadenosine. S-Adenosylmethioninamine + Putrescine <=> 5'-Methylthioadenosine + Spermidine (R01920, EC 2.5.1.16). Catalysed by spermidine synthase: IJ22_44610.
Step 4: 5'-Methylthioadenosine <=> 5-Methylthio-D-ribose. 5'-Methylthioadenosine + H2O <=> Adenine + 5-Methylthio-D-ribose (R01401, EC 3.2.2.9). Catalysed by adenosylhomocysteine nucleosidase: IJ22_11430.
Step 5: 5-Methylthio-D-ribose <=> S-Methyl-5-thio-D-ribose 1-phosphate. ATP + 5-Methylthio-D-ribose <=> ADP + S-Methyl-5-thio-D-ribose 1-phosphate (R04143, EC 2.7.1.100). Catalysed by 5-methylthioribose kinase: IJ22_04260.
* Alternative to steps 4-5: 5'-Methylthioadenosine <=> S-Methyl-5-thio-D-ribose 1-phosphate. 5'-Methylthioadenosine + Orthophosphate <=> Adenine + S-Methyl-5-thio-D-ribose 1-phosphate (R01402, EC 2.4.2.28). Catalysed by purine-nucleoside/S-methyl-5'-thioadenosine phosphorylase / adenosine deaminase: IJ22_09970.
Step 6: S-Methyl-5-thio-D-ribose 1-phosphate <=> S-Methyl-5-thio-D-ribulose 1-phosphate (R04420, EC 5.3.1.23). Catalysed by methylthioribose-1-phosphate isomerase: IJ22_04250.
Step 7: S-Methyl-5-thio-D-ribulose 1-phosphate <=> 2,3-Diketo-5-methylthiopentyl-1-phosphate. S-Methyl-5-thio-D-ribulose 1-phosphate <=> 2,3-Diketo-5-methylthiopentyl-1-phosphate + H2O (R07392, EC 4.2.1.109). Catalysed by methylthioribulose-1-phosphate dehydratase: IJ22_10260.
Step 8: 2,3-Diketo-5-methylthiopentyl-1-phosphate <=> 2-Hydroxy-3-keto-5-methylthiopentenyl-1-phosphate (R07393, EC 5.3.2.5). Catalysed by 2,3-diketo-5-methylthiopentyl-1-phosphate enolase: IJ22_10280.
Step 9: 2-Hydroxy-3-keto-5-methylthiopentenyl-1-phosphate <=> 1,2-Dihydroxy-5-(methylthio)pent-1-en-3-one. 2-Hydroxy-3-keto-5-methylthiopentenyl-1-phosphate + H2O <=> 1,2-Dihydroxy-5-(methylthio)pent-1-en-3-one + Orthophosphate (R07394, EC 3.1.3.87). Catalysed by 2-hydroxy-3-keto-5-methylthiopentenyl-1-phosphate phosphatase: IJ22_10270.
Step 10: 1,2-Dihydroxy-5-(methylthio)pent-1-en-3-one <=> 4-Methylthio-2-oxobutanoic acid. 1,2-Dihydroxy-5-(methylthio)pent-1-en-3-one + Oxygen <=> 4-Methylthio-2-oxobutanoic acid + Formate (R07364, EC 1.13.11.54). Catalysed by 1,2-dihydroxy-3-keto-5-methylthiopentene dioxygenase: IJ22_21090.
Step 11: 4-Methylthio-2-oxobutanoic acid => L-Methionine. L-Glutamine + 4-Methylthio-2-oxobutanoic acid <=> 2-Oxoglutaramate + L-Methionine (R12507, EC 2.6.1.117). Catalysed by L-glutamine---4-(methylsulfanyl)-2-oxobutanoate aminotransferase: IJ22_10320.

Glycolysis (Embden-Meyerhof pathway), glucose => pyruvate (module M00001, complete in this genome):
Step 1: alpha-D-Glucose <=> alpha-D-Glucose 6-phosphate. ATP + alpha-D-Glucose <=> ADP + alpha-D-Glucose 6-phosphate (R01786, EC 2.7.1.2). Catalysed by glucokinase: IJ22_40760.
Step 2: alpha-D-Glucose 6-phosphate <=> D-Fructose 6-phosphate. Reaction R13199 (IJ22_37950), as in step 9 of module M00004.
Step 3: D-Fructose 6-phosphate <=> D-Fructose 1,6-bisphosphate. ATP + D-Fructose 6-phosphate <=> ADP + D-Fructose 1,6-bisphosphate (R00756, EC 2.7.1.11). Catalysed by 6-phosphofructokinase 1: IJ22_06140.
Step 4: D-Fructose 1,6-bisphosphate <=> Glycerone phosphate + D-Glyceraldehyde 3-phosphate (R01068, EC 4.1.2.13). Catalysed by fructose-bisphosphate aldolase, class II: IJ22_44690.
Step 5: Glycerone phosphate <=> D-Glyceraldehyde 3-phosphate. D-Glyceraldehyde 3-phosphate <=> Glycerone phosphate (R01015, EC 5.3.1.1). Catalysed by triosephosphate isomerase (TIM): IJ22_40650.
